Skeletal Muscle ['T3(81437)'] (ACabbia/tissueModels-distance): Transport, Endoplasmic Reticular
Organism: an organism or community that the file does not name
59 reactions and 7 genes.
The model file names no subsystems; reactions are grouped by the subsystem or pathway that their identifiers have in BiGG, VMH, KEGG or MetaCyc, so a group may be only a fragment of its pathway.

reaction | equation | compartment | EC | gene rule | PMID
glucuronidated compound transport | 5alpha-Dihydrotestosterone glucuronide [cytoplasm] ⇌ 5alpha-Dihydrotestosterone glucuronide [endoplasmic reticulum] | several | - | - | -
5 alpha dihydrotesterone intracellular transport | 17beta-hydroxy-5alpha-androstan-3-one [endoplasmic reticulum] ⇌ 17beta-hydroxy-5alpha-androstan-3-one [cytoplasm] | several | - | - | -
cholesterol precursor intracellular transport | cholesta-5,7-dien-3beta-ol [endoplasmic reticulum] ⇌ cholesta-5,7-dien-3beta-ol [cytoplasm] | several | - | - | -
acetyl-coa transport | acetyl-CoA(4-) [cytoplasm] ⇌ acetyl-CoA(4-) [endoplasmic reticulum] | several | - | HGNC:95 | -
glucuronidated compound transport (ER) | androsterone 3-glucosiduronic acid [cytoplasm] ⇌ androsterone 3-glucosiduronic acid [endoplasmic reticulum] | several | - | - | -
androsterone intracellular transport | androsterone [endoplasmic reticulum] ⇌ androsterone [cytoplasm] | several | - | - | -
intracellular transport | arachidonate [cytoplasm] ⇌ arachidonate [endoplasmic reticulum] | several | - | - | -
Asn-X-Ser/Thr transport (from ER to lysosome) | protein-linked asparagine residue (N-glycosylation site) [endoplasmic reticulum] ⇌ protein-linked asparagine residue (N-glycosylation site) [lysosome] | several | - | - | -
ADP/ATP transporter, endoplasmic reticulum | ADP(3-) [endoplasmic reticulum] + ATP(4-) [cytoplasm] ⇌ ADP(3-) [cytoplasm] + ATP(4-) [endoplasmic reticulum] | several | 2.7.4.6 | - | -
AMP/ATP transporter, endoplasmic reticulum | AMP(2-) [endoplasmic reticulum] + ATP(4-) [cytoplasm] ⇌ AMP(2-) [cytoplasm] + ATP(4-) [endoplasmic reticulum] | several | - | - | -
ceramide transport protein | N-acylsphingosine [cytoplasm] ⇌ N-acylsphingosine [endoplasmic reticulum] | several | - | HGNC:2205 | -
ceramide transport protein | D-glucosyl-N-acylsphingosine [cytoplasm] ⇌ D-glucosyl-N-acylsphingosine [endoplasmic reticulum] | several | - | HGNC:2205 | -
CO2 endoplasmic reticular transport via diffusion | carbon dioxide [cytoplasm] ⇌ carbon dioxide [endoplasmic reticulum] | several | - | - | -
COA transporter, endoplasmic reticulum | coenzyme A(4-) [cytoplasm] ⇌ coenzyme A(4-) [endoplasmic reticulum] | several | - | - | -
diacylglycerol ER export | diglyceride [endoplasmic reticulum] → diglyceride [cytoplasm] | several | - | - | -
estradiol intracellular transport | 17beta-estradiol [endoplasmic reticulum] ⇌ 17beta-estradiol [cytoplasm] | several | - | - | -
estrone intracellular transport | Estrone cytosol [endoplasmic reticulum] ⇌ Estrone cytosol [cytoplasm] | several | - | - | -
FADH2 transporter, endoplasmic reticulum | FADH2(2-) [cytoplasm] → FADH2(2-) [endoplasmic reticulum] | several | - | - | -
FAD transporter, endoplasmic reticulum | FAD [endoplasmic reticulum] → FAD [cytoplasm] | several | - | - | -
FOR transporter, endoplasmic reticulum | formate [cytoplasm] ⇌ formate [endoplasmic reticulum] | several | - | - | -
glucosaminyl-acylphosphatidylinositol ER flippase | N-acetyl-D-glucosaminylphosphatidylinositol [cytoplasm] → N-acetyl-D-glucosaminylphosphatidylinositol [endoplasmic reticulum] | several | - | - | -
glucose transport, endoplasmic reticulum | D-glucopyranose [cytoplasm] ⇌ D-glucopyranose [endoplasmic reticulum] | several | - | - | -
glucuronate endoplasmic reticular transport | D-glucuronate [cytoplasm] → D-glucuronate [endoplasmic reticulum] | several | - | - | -
intracellular transport | L-glutamate(1-) [cytoplasm] ⇌ L-glutamate(1-) [endoplasmic reticulum] | several | - | - | -
glutathione transport via diffusion | glutathionate(1-) [cytoplasm] ⇌ glutathionate(1-) [endoplasmic reticulum] | several | - | - | -
L-gulonate endoplasmic reticular export | L-gulonate [endoplasmic reticulum] → L-gulonate [cytoplasm] | several | - | - | -
H2O endoplasmic reticulum transport | water [cytoplasm] ⇌ water [endoplasmic reticulum] | several | - | - | -
palmitate ER export | palmitate [endoplasmic reticulum] → palmitate [cytoplasm] | several | - | - | -
H transporter, endoplasmic reticulum | proton [cytoplasm] ⇌ proton [endoplasmic reticulum] | several | - | - | -
leukotriene intracellular transport | leukotriene A4(1-) [cytoplasm] ⇌ leukotriene A4(1-) [endoplasmic reticulum] | several | - | - | -
leukotriene intracellular transport | leukotriene D4 [cytoplasm] ⇌ leukotriene D4 [endoplasmic reticulum] | several | - | - | -
mannose efflux from endoplasmic reticulum | D-mannose [endoplasmic reticulum] → D-mannose [cytoplasm] | several | - | - | -
NADPH transporter, endoplasmic reticulum | NADPH(4-) [cytoplasm] → NADPH(4-) [endoplasmic reticulum] | several | - | - | -
NADP transporter, endoplasmic reticulum | NADP(3-) [endoplasmic reticulum] → NADP(3-) [cytoplasm] | several | - | - | -
O2  transport, endoplasmic reticulum | dioxygen [cytoplasm] ⇌ dioxygen [endoplasmic reticulum] | several | - | - | -
phosphatidylethanolamine scramblase | phosphatidylethanolamine [cytoplasm] ⇌ phosphatidylethanolamine [endoplasmic reticulum] | several | - | - | -
phosphate transport, endoplasmic reticulum | hydrogenphosphate [endoplasmic reticulum] ⇌ hydrogenphosphate [cytoplasm] | several | - | HGNC:4061 | -
Diphosphate transporter, endoplasmic reticulum | diphosphate(3-) [cytoplasm] ⇌ diphosphate(3-) [endoplasmic reticulum] | several | - | - | -
glucuronidated compound transport | testosterone 17-glucosiduronic acid [cytoplasm] ⇌ testosterone 17-glucosiduronic acid [endoplasmic reticulum] | several | - | - | -
testosterone intracellular transport | testosterone [endoplasmic reticulum] ⇌ testosterone [cytoplasm] | several | - | - | -
lipid, flip-flop intracellular transport | 7alpha,12alpha-dihydroxycholest-4-en-3-one [cytoplasm] ⇌ 7alpha,12alpha-dihydroxycholest-4-en-3-one [endoplasmic reticulum] | several | - | - | -
27 trihydroxy cholesterol transport | 7alpha,26-dihydroxycholesterol [endoplasmic reticulum] ⇌ 7alpha,26-dihydroxycholesterol [cytoplasm] | several | - | - | -
Free diffusion | D-ribulose 5-phosphate(2-) [cytoplasm] ⇌ D-ribulose 5-phosphate(2-) [endoplasmic reticulum] | several | - | - | -
Postulated transport reaction | aldehydo-N-acetyl-D-mannosamine [endoplasmic reticulum] → aldehydo-N-acetyl-D-mannosamine [extracellular space] | several | - | - | -
Postulated transport reaction | N-[(R)-pantothenoyl]-L-cysteinate [cytoplasm] ⇌ N-[(R)-pantothenoyl]-L-cysteinate [mitochondrion] | several | - | - | -
Transport reaction | linoleoyl-CoA [cytoplasm] ⇌ linoleoyl-CoA [endoplasmic reticulum] | several | - | - | -
ATP-binding Cassette (ABC) TCDB:3.A.1.208.8 | taurolithocholic acid sulfate(2-) [cytoplasm] + ATP(4-) [cytoplasm] + water [cytoplasm] → taurolithocholic acid sulfate(2-) [extracellular space] + ADP(3-) [cytoplasm] + proton [cytoplasm] + hydrogenphosphate [cytoplasm] | several | - | HGNC:51 | -
Utilized transport | gamma-linolenoyl-CoA(4-) [cytoplasm] ⇌ gamma-linolenoyl-CoA(4-) [endoplasmic reticulum] | several | - | - | -
transport of cholesterol into the cytosol | cholesterol [endoplasmic reticulum] ⇌ cholesterol [cytoplasm] | several | - | - | -
transport of Farnesyl diphosphate into the endoplasmic reticulum | 2-trans,6-trans-farnesyl diphosphate(3-) [cytoplasm] ⇌ 2-trans,6-trans-farnesyl diphosphate(3-) [endoplasmic reticulum] | several | - | - | -
UDPGlcA endoplasmic reticulum transport via UMP antiport | UDP-alpha-D-glucuronate(3-) [endoplasmic reticulum] + UMP(2-) [cytoplasm] ⇌ UDP-alpha-D-glucuronate(3-) [cytoplasm] + UMP(2-) [endoplasmic reticulum] | several | - | HGNC:20800 | -
UDP-Glc endoplasmic reticulum transport via CMP antiport | UDP-D-glucose(2-) [cytoplasm] + UMP(2-) [endoplasmic reticulum] ⇌ UDP-D-glucose(2-) [endoplasmic reticulum] + UMP(2-) [cytoplasm] | several | - | - | -
Drug/Metabolite Transporter (DMT) TCDB:2.A.7.12.7 | UDP-N-acetyl-alpha-D-glucosamine(2-) [cytoplasm] + UMP(2-) [endoplasmic reticulum] → UDP-N-acetyl-alpha-D-glucosamine(2-) [endoplasmic reticulum] + UMP(2-) [cytoplasm] | several | - | HGNC:11023 | -
Mitochondrial Carrier (MC) TCDB:2.A.29.8.3 | O-acetyl-L-carnitine [endoplasmic reticulum] + (R)-carnitine [cytoplasm] ⇌ O-acetyl-L-carnitine [cytoplasm] + (R)-carnitine [endoplasmic reticulum] | several | - | HGNC:1421 | -
Facilitated diffusion | (R)-carnitine [cytoplasm] + O-palmitoyl-L-carnitine [endoplasmic reticulum] ⇌ (R)-carnitine [endoplasmic reticulum] + O-palmitoyl-L-carnitine [cytoplasm] | several | - | - | -
Facilitated diffusion | (R)-carnitine [cytoplasm] + O-palmitoleoylcarnitine [endoplasmic reticulum] ⇌ (R)-carnitine [endoplasmic reticulum] + O-palmitoleoylcarnitine [cytoplasm] | several | - | - | -
Facilitated diffusion | (R)-carnitine [cytoplasm] + O-linoelaidylcarnitine [endoplasmic reticulum] ⇌ (R)-carnitine [endoplasmic reticulum] + O-linoelaidylcarnitine [cytoplasm] | several | - | - | -
Utilized transport | (R)-carnitine [endoplasmic reticulum] + linoleate [cytoplasm] ⇌ (R)-carnitine [cytoplasm] + linoleate [endoplasmic reticulum] | several | - | - | -
Utilized transport | (R)-carnitine [endoplasmic reticulum] + palmitoleate [cytoplasm] ⇌ (R)-carnitine [cytoplasm] + palmitoleate [endoplasmic reticulum] | several | - | - | -